Cardiolipin Biosynthesis CL(11:0/14:0/a-17:0/24:0) (SMP0258542)

Organism: Mus musculus
Category: Metabolite Pathway / Metabolic

Summary:
Cardiolipin (CL) is an important component of the inner mitochondrial membrane where it constitutes about 20% of the total lipid composition. It is essential for the optimal function of numerous enzymes that are involved in mitochondrial energy metabolism (Wikipedia). Cardiolipin biosynthesis occurs mainly in the mitochondria, but there also exists an alternative synthesis route for CDP-diacylglycerol that takes place in the endoplasmic reticulum. This second route may supplement this pathway. All membrane-localized enzymes are coloured dark green in the image. First, dihydroxyacetone phosphate (or glycerone phosphate) from glycolysis is used by the cytosolic enzyme glycerol-3-phosphate dehydrogenase [NAD(+)] to synthesize sn-glycerol 3-phosphate. Second, the mitochondrial outer membrane enzyme glycerol-3-phosphate acyltransferase esterifies an acyl-group to the sn-1 position of sn-glycerol 3-phosphate to form 1-acyl-sn-glycerol 3-phosphate (lysophosphatidic acid or LPA). Third, the enzyme 1-acyl-sn-glycerol-3-phosphate acyltransferase converts LPA into phosphatidic acid (PA or 1,2-diacyl-sn-glycerol 3-phosphate) by esterifying an acyl-group to the sn-2 position of the glycerol backbone. PA is then transferred to the inner mitochondrial membrane to continue cardiolipin synthesis. Fourth, magnesium-dependent phosphatidate cytidylyltransferase catalyzes the conversion of PA into CDP-diacylglycerol. Fifth, CDP-diacylglycerol--glycerol-3-phosphate 3-phosphatidyltransferase synthesizes phosphatidylglycerophosphate (PGP). Sixth, phosphatidylglycerophosphatase and protein-tyrosine phosphatase dephosphorylates PGP to form phosphatidylglycerol (PG). Last, cardiolipin synthase catalyzes the synthesis of cardiolipin by transferring a phosphatidyl group from a second CDP-diacylglycerol to PG. It requires a divalent metal cation cofactor.

References:
PMID 3027100, PMID 3755721, PMID 3015943, PMID 1721057, PMID 16682971, PMID 16141072